One subsystem of iEZ475 (AndrasHartmann/OptPipe), a genome-scale metabolic model of an organism or community that the file does not name: 8 reactions and 8 genes.

1. aceA
   Isocitrate <=> suc + Glyoxylate  (cytoplasm)
   Genes: aceA Closed in the default model.

2. aceB
   H2O + Acetyl-CoA + Glyoxylate => L-Malate + Coenzyme A  (cytoplasm)
   Genes: aceB Closed in the default model.

3. mez
   Nicotinamide adenine dinucleotide phosphate + L-Malate => H+ + Nicotinamide adenine dinucleotide phosphate - reduced + Pyruvate + CO2  (cytoplasm)
   Genes: mez

4. pyc
   ATP C10H12N5O13P3 + Pyruvate + Bicarbonate => 2 H+ + ADP C10H12N5O10P2 + Phosphate + Oxaloacetate  (cytoplasm)
   Genes: pyc

5. pckG
   Oxaloacetate + GTP C10H12N5O14P3 => Phosphoenolpyruvate + CO2 + GDP C10H12N5O11P2  (cytoplasm)
   Genes: pckG

6. ppc
   H2O + Phosphoenolpyruvate + CO2 => 3 H+ + Phosphate + Oxaloacetate  (cytoplasm)
   Genes: ppc

7. odx
   Oxaloacetate => Pyruvate + CO2  (cytoplasm)
   Genes: Odx

8. dppt
   H2O + Diphosphate <=> 6 H+ + 2 Phosphate  (cytoplasm)
   Genes: Pyrophosphate

Genes: mez, aceA, aceB, pckG, ppc, pyc, Pyrophosphate, Odx

Subsystem: Anaplerotic reactions